One subsystem of SRR9205756.asm1 (Gibbons-Lab/2021_microbiome_course_data), a genome-scale metabolic model of an organism or community that the file does not name: 4 reactions and 3 genes.
The model file names no subsystems; reactions are grouped by the subsystem or pathway that their identifiers have in BiGG, VMH, KEGG or MetaCyc, so a group may be only a fragment of its pathway.

1. Adenosine 5'-phosphosulfate reductase;, EC 1.8.4.10
   Adenosine 5'-phosphosulfate + Reduced thioredoxin => AMP + 2 H+ + Sulfite + Oxidized thioredoxin  (cytosol)
   Genes: k141_70_120 or k141_7_47

2. FMNH2 dependent monooxygenase
   Reduced FMN + O2 + Taurine => Aminoacetaldehyde + FMN C17H19N4O9P + H2O + H+ + Sulfite  (cytosol)

3. Metanesulfonate reductase  NADPH2, EC 1.8.2.2
   Methanethiol + 3 H2O + 3 NADP+ <=> 4 H+ + Methanesulfonate + 3 NADPH  (cytosol)

4. Sulfite reductase (menaquinol) periplasmic
   2 H+ [periplasm] + 3 Menaquinol 8 [cytosol] + Sulfite [periplasm] => 3 H2O [periplasm] + Hydrogen sulfide [periplasm] + 3 Menaquinone 8 [cytosol]
   Genes: k141_16_65

Genes: k141_70_120, k141_7_47, k141_16_65

Subsystem: Sulfur metabolism